Hyphomicrobium-nitrativorans (paromita98/RECONSTRUCTION-OF-GENOME-SCALE-METABOLIC-MODEL): vitamin K-epoxide cycle
Organism: Hyphomicrobium nitrativorans
10 reactions.

1. quinone reductase (rxn05747_c0), EC 1.6.5.2
   H+ + NADH + Menaquinone 7 -> NAD + mql7  (cytosol)

2. NADH:quinone oxidoreductase (rxn07251_c0), EC 1.6.5.2
   H+ + NADH + Chinone -> NAD + Quinol  (cytosol)

3. quinone reductase (rxn08976_c0), EC 1.6.5.2
   H+ + NADH + 2-Demethylmenaquinone 8 -> NAD + 2-Demethylmenaquinol 8  (cytosol)

4. quinone reductase (rxn08977_c0), EC 1.6.5.2
   H+ + NADPH + Ubiquinone-8 -> NADP + Ubiquinol-8  (cytosol)

5. quinone reductase (rxn08979_c0), EC 1.6.5.2
   H+ + NADPH + 2-Demethylmenaquinone 8 -> NADP + 2-Demethylmenaquinol 8  (cytosol)

6. quinone reductase (rxn10995_c0), EC 1.6.5.2
   H+ + NADPH + Menaquinone6 -> NADP + Menaquinol6  (cytosol)

7. quinone reductase (rxn36796_c0), EC 1.6.5.2
   H+ + NADPH + 2-demethylmenaquinone-6 -> NADP + 2-[(2E,6E,10E,14E,18E)-3,7,11,15,19,23-hexamethyltetracosa-2,6,10,14,18,22-hexaen-1-yl]naphthalene-1,4-diol  (cytosol)

8. quinone reductase (rxn36797_c0), EC 1.6.5.2
   H+ + NADH + 2-demethylmenaquinone-6 -> NAD + 2-[(2E,6E,10E,14E,18E)-3,7,11,15,19,23-hexamethyltetracosa-2,6,10,14,18,22-hexaen-1-yl]naphthalene-1,4-diol  (cytosol)

9. quinone reductase (rxn36810_c0), EC 1.6.5.2
   H+ + NADH + Menaquinone6 -> NAD + Menaquinol6  (cytosol)

10. quinone reductase (rxn36919_c0), EC 1.6.5.2
   H+ + NADH + Ubiquinone-8 -> NAD + Ubiquinol-8  (cytosol)